Anthocyanin biosynthesis in Secundilactobacillus silagei JCM 19001
Subsystem of Lactobacillus silagei JCM 19001 strain IWT126 (Tjmoutinho/Lactobacillus), a genome-scale metabolic model of Secundilactobacillus silagei JCM 19001. It holds 6 reactions and 1 gene.
The model file names no subsystems; reactions are grouped by the subsystem or pathway that their identifiers have in BiGG, VMH, KEGG or MetaCyc, so a group may be only a fragment of its pathway.

1. hydroxycinnamoyl-CoA:anthocyanidin 3,5-diglucoside 5-O-glucoside-6'''-O-hydroxycinnamoyltransferase (rxn07670_c), EC 2.3.1.153
   4-Coumaroyl-CoA + Pelargonin ⇌ CoA + Pelargonidin 3-O-beta-D-glucoside 5-O-(6-coumaroyl-beta-D-glucoside)  (cytosol)
   Genes: 1302250_._4_._peg_._2339

2. hydroxycinnamoyl-CoA:anthocyanidin 3,5-diglucoside 5-O-glucoside-6'''-O-hydroxycinnamoyltransferase (rxn07721_c), EC 2.3.1.153
   Caffeoyl-CoA + Cyanin ⇌ CoA + Cyanidin 3-glucoside 5-caffeoylglucoside  (cytosol)
   Genes: 1302250_._4_._peg_._2339

3. hydroxycinnamoyl-CoA:anthocyanidin 3,5-diglucoside 5-O-glucoside-6'''-O-hydroxycinnamoyltransferase (rxn07734_c), EC 2.3.1.153
   Caffeoyl-CoA + Delphin ⇌ CoA + Delphinidin 3-glucoside 5-caffoyl-glucoside  (cytosol)
   Genes: 1302250_._4_._peg_._2339

4. hydroxycinnamoyl-CoA:anthocyanidin 3,5-diglucoside 5-O-glucoside-6'''-O-hydroxycinnamoyltransferase (rxn07673_c), EC 2.3.1.153
   4-Coumaroyl-CoA + Delphin ⇌ CoA + Delphinidin 3-O-beta-D-glucoside 5-O-(6-coumaroyl-beta-D-glucoside)  (cytosol)
   Genes: 1302250_._4_._peg_._2339

5. hydroxycinnamoyl-CoA:anthocyanidin 3,5-diglucoside 5-O-glucoside-6'''-O-hydroxycinnamoyltransferase (rxn07720_c), EC 2.3.1.153
   Caffeoyl-CoA + Pelargonin ⇌ CoA + Pelargonidin 3-glucoside 5-caffeoylglucoside  (cytosol)
   Genes: 1302250_._4_._peg_._2339

6. hydroxycinnamoyl-CoA:anthocyanidin 3,5-diglucoside 5-O-glucoside-6'''-O-hydroxycinnamoyltransferase (rxn07672_c), EC 2.3.1.153
   4-Coumaroyl-CoA + Cyanin ⇌ CoA + Cyanidin 3-O-beta-D-glucoside 5-O-(6-coumaroyl-beta-D-glucoside)  (cytosol)
   Genes: 1302250_._4_._peg_._2339